One subsystem of iJL208 with inactive CHTNDAe (jclachance/iJL208), a genome-scale metabolic model of an organism or community that the file does not name: 15 reactions and 13 genes.

1. Phosphatidate cytidylyltransferase (C18:0,C18:0)
   CTP + H+ + 1,2-dioctadecanoyl-sn-glycerol 3-phosphate/Phosphatidic acid → CDPdiacylglycerol + Diphosphate  (cytosol)
   Genes: cdsA [Mfl286]

2. CDP-diacylglycerol: myo-inositol 3-phosphatidyltransferase
   CDPdiacylglycerol + Myo-Inositol ⇌ CMP + 2 H+ + 1-Phosphatidyl-D-myo-inositol  (cytosol)

3. Phosphatidylinositol kinase (Lumped Mesoplama florum)
   3 ATP + 1-Phosphatidyl-D-myo-inositol → 3 ADP + 3 H+ + Phosphatidylinositol 3,4,5-triphosphate  (cytosol)
   Genes: Mfl616

4. Lysophospholipase (Mesoplama florum)
   H2O + Phosphatidylinositol 3,4,5-triphosphate → H+ + LysoPhosphatidylinositol 3,4,5-triphosphate + Octadecanoate (n-C18:0)  (cytosol)
   Genes: Mfl099 or Mfl315 or Mfl325 or Mfl474

5. Acyl-[acyl-carrier-protein] synthetase (n-C18:0), EC 6.2.1.20
   acyl carrier protein + ATP + Octadecanoate (n-C18:0) ⇌ AMP + Octadecanoyl-ACP (n-C18:0ACP) + Diphosphate  (cytosol)
   Genes: Mfl607

6. Diacylglycerol acyltransferase
   1,2-Diacyl-sn-glycerol + Octadecanoyl-ACP (n-C18:0ACP) ⇌ acyl carrier protein + Triacylglycerol (Mesoplasma florum)  (cytosol)

7. [acyl-carrier-protein] phosphodiesterase, EC 3.1.4.14
   acyl carrier protein + H2O → apoprotein + H+ + Pantetheine 4'-phosphate  (cytosol)
   Genes: acpD [Mfl052]

8. acyl-carrier protein synthase, EC 2.7.8.7
   apoprotein + CoA → acyl carrier protein + H+ + Adenosine 3',5'-bisphosphate  (cytosol)
   Genes: acpS [Mfl384]

9. Cardiolipin Synthase
   CDPdiacylglycerol + Phosphatidylglycerol → Cardiolipin + CMP + H+  (cytosol)
   Genes: Mfl626

10. Phosphatidylglycerol synthase
   CDPdiacylglycerol + Glycerol 3-phosphate → CMP + H+ + Phosphatidylglycerophosphate  (cytosol)
   Genes: pgsA [Mfl663]

11. Phosphatidylglycerol phosphate phosphatase
   H2O + Phosphatidylglycerophosphate → Phosphatidylglycerol + Phosphate  (cytosol)
   Genes: Mfl465

12. Phosphatidylserine synthase (Mesoplasma florum)
   CDPdiacylglycerol + L-Serine → CMP + H+ + Phosphatidylserine  (cytosol)

13. Choline kinase, EC 2.7.1.32
   ATP + Choline ⇌ ADP + Choline phosphate + H+  (cytosol)
   Genes: Mfl376

14. Choline phosphate cytididyltransferase, EC 2.7.7.15
   Choline phosphate + CTP + H+ ⇌ CDPcholine + Diphosphate  (cytosol)

15. Diacylglycerol cholinephosphotransferase
   1,2-Diacyl-sn-glycerol + CDPcholine ⇌ CMP + H+ + Phosphatidylcholine  (cytosol)

Subsystem: Membrane Lipid Metabolism